Escherichia_coli_K12_SEED_model (yw595/SEED): Taurine and hypotaurine metabolism
Organism: Escherichia coli K-12
3 reactions and 3 genes.
The model file names no subsystems; reactions are grouped by the subsystem or pathway that their identifiers have in BiGG, VMH, KEGG or MetaCyc, so a group may be only a fragment of its pathway.

1. ATP:acetate phosphotransferase (rxn00225), EC 2.7.2.15
   ATP + Acetate + H+ <-> ADP + Acetylphosphate  (cytosol)
   Genes: b3115orb2296orb1849

2. Acetyl-CoA:orthophosphate acetyltransferase (rxn00173), EC 2.3.1.8
   Phosphate + Acetyl-CoA + H+ <-> CoA + Acetylphosphate  (cytosol)
   Genes: b2458orb2297

3. Taurine, 2-oxoglutarate:O2 oxidoreductase (sulfite-forming) (rxn03630), EC 1.14.11.17
   O2 + 2-Oxoglutarate + Taurine -> CO2 + Succinate + Sulfite + Aminoacetaldehyde  (cytosol)
   Genes: tauD